Lactobacillus rhamnosus strain Lrh33 (Tjmoutinho/Lactobacillus): Glutathione metabolism
Organism: Lacticaseibacillus rhamnosus
5 reactions and 6 genes.
The model file names no subsystems; reactions are grouped by the subsystem or pathway that their identifiers have in BiGG, VMH, KEGG or MetaCyc, so a group may be only a fragment of its pathway.

1. L-cysteinylglycine dipeptidase (rxn00650_c), EC 3.4.11.1, 3.4.11.2, 3.4.11.23
   H2O + Cys-Gly <=> Glycine + L-Cysteine  (cytosol)
   Genes: 47715_._171_._peg_._3102 or (47715_._171_._peg_._2577 or 47715_._171_._peg_._3053)

2. L-Glutamate:L-cysteine gamma-ligase (ADP-forming) (rxn00646_c), EC 6.3.2.2
   ATP + L-Glutamate + L-Cysteine => ADP + Phosphate + H+ + gamma-Glutamylcysteine  (cytosol)
   Genes: 47715_._171_._peg_._1024

3. glutathione gamma-glutamylaminopeptidase (rxn00350_c), EC 2.3.2.2, 3.4.19.13
   L-Glutamate + Cys-Gly => H2O + GSH  (cytosol)

4. Glutathione:hydrogen-peroxide oxidoreductase (rxn00205_c), EC 1.11.1.9
   H2O2 + 2 GSH => 2 H2O + Oxidized glutathione  (cytosol)
   Genes: 47715_._171_._peg_._1185 or 47715_._171_._peg_._1185

5. Thiosulfate:thiol sulfurtransferase (rxn06060_c), EC 2.8.1.3
   2 GSH + H2S2O3 <=> H+ + Sulfite + Oxidized glutathione + H2S  (cytosol)
   Genes: 47715_._171_._peg_._3262